A KEGG organism pathway
Organism: Porphyromonas gingivalis W83 (Prokaryotes > Bacteria > Bacteroidota > Porphyromonas)
Derived from the reference map by orthology, which does not show that the pathway is active here.

[Reactions]
Hexanoyl-CoA => trans-Hex-2-enoyl-CoA. Hexanoyl-CoA + FAD <=> trans-Hex-2-enoyl-CoA + FADH2 (R04751, EC 1.3.8.1). Catalysed by butyryl-CoA dehydrogenase: acdA (PG_1076).
Butanoyl-CoA => Crotonoyl-CoA. Butanoyl-CoA + FAD <=> FADH2 + Crotonoyl-CoA (R01175, EC 1.3.8.1). Catalysed by butyryl-CoA dehydrogenase: acdA.
Hexadecanoic acid <=> Palmitoyl-CoA. ATP + Hexadecanoic acid + CoA <=> AMP + Palmitoyl-CoA + Diphosphate (R01280, EC 6.2.1.3). Catalysed by long-chain-fatty-acid---CoA ligase: PG_1145, PG_1829.

Name of this pathway: Fatty acid degradation - Porphyromonas gingivalis W83
KEGG pathway pgi00071
Class: Metabolism > Lipid metabolism

[Modules complete in this genome]
beta-Oxidation, acyl-CoA synthesis (M00086)
